# 2-Oxocarboxylic acid metabolism - Mycoplasmopsis bovis Hubei-1
KEGG pathway mbh01210
Organism: Mycoplasmopsis bovis Hubei-1 (Prokaryotes > Bacteria > Mycoplasmatota > Mycoplasmopsis)
Genes are placed on KEGG's reference pathway by orthology. The organism may not use every step.
Class: Pathway map

Reactions:
* 2-Oxoglutarate => Succinyl-CoA. 2-Oxoglutarate + CoA + NAD+ <=> Succinyl-CoA + CO2 + NADH + H+ (R08549, EC 1.2.1.105). Catalysed by dihydrolipoyl dehydrogenase: pdhD (MMB_0100).
* 2-Oxoadipate => Glutaryl-CoA. 2-Oxoadipate + CoA + NAD+ <=> Glutaryl-CoA + CO2 + NADH + H+ (R01933, EC 1.2.1.-). Catalysed by dihydrolipoyl dehydrogenase: pdhD.
* Pyruvate => Acetyl-CoA. Pyruvate + CoA + NAD+ <=> Acetyl-CoA + CO2 + NADH + H+ (R00209, EC 1.2.1.104). Catalysed by pyruvate dehydrogenase E1 component subunit alpha: pdhA (MMB_0096); pyruvate dehydrogenase E1 component subunit beta: pdhB (MMB_0097); dihydrolipoyl dehydrogenase: pdhD; pyruvate dehydrogenase E2 component (dihydrolipoyllysine-residue acetyltransferase): pdhC (MMB_0099).
* 3-Methyl-2-oxobutanoic acid => 2-Methylpropanoyl-CoA. 3-Methyl-2-oxobutanoic acid + CoA + NAD+ <=> 2-Methylpropanoyl-CoA + CO2 + NADH + H+ (R01210, EC 1.2.1.25). Catalysed by dihydrolipoyl dehydrogenase: pdhD.
* (S)-3-Methyl-2-oxopentanoic acid => (S)-2-Methylbutanoyl-CoA. (S)-3-Methyl-2-oxopentanoic acid + CoA + NAD+ <=> (S)-2-Methylbutanoyl-CoA + CO2 + NADH + H+ (R03171, EC 1.2.1.25). Catalysed by dihydrolipoyl dehydrogenase: pdhD.
* 4-Methyl-2-oxopentanoate => 3-Methylbutanoyl-CoA. 4-Methyl-2-oxopentanoate + CoA + NAD+ <=> 3-Methylbutanoyl-CoA + CO2 + NADH + H+ (R01651, EC 1.2.1.25). Catalysed by dihydrolipoyl dehydrogenase: pdhD.

Modules complete in this genome:
* Pyruvate oxidation, pyruvate => acetyl-CoA (M00307)
